Path2Models BMID000000140852: Tyrosine metabolism
Organism: Methanocaldococcus vulcanius (strain ATCC 700851 / DSM 12094 / M7)
5 reactions and 5 genes.
The model assigns no subsystems; reactions are grouped by the KEGG pathway of their KEGG reaction, so a group may be only a fragment of its pathway. Arrows are two-way because the pipeline did not curate directions.

1. 3,4-Dihydroxy-L-phenylalanine carboxy-lyase, EC 4.1.1.25, 4.1.1.28
   H(+) + L-dopa zwitterion ⇌ CO(2) + dopamine  (intracellular)
   Genes: mfnA

2. L-tyrosine carboxy-lyase (tyramine-forming), EC 4.1.1.25, 4.1.1.28
   H(+) + L-tyrosine zwitterion ⇌ CO(2) + tyramine  (intracellular)
   Genes: mfnA or MetaCyc_GHFP_1104_MONOMER

3. L-tyrosine:2-oxoglutarate aminotransferase, EC 2.6.1.1, 2.6.1.5, 2.6.1.57, 2.6.1.9
   2-oxoglutarate + L-tyrosine zwitterion ⇌ 3-(4-hydroxyphenyl)pyruvate + L-glutamate  (intracellular)
   Genes: METVU_RS01700 or METVU_RS03285 or hisC

4. L-Tyrosine:oxygen oxidoreductase (deaminating), EC 1.4.3.2
   H(+) + H2O + dioxygen + L-tyrosine zwitterion ⇌ H(+) + NH4(+) + 3-(4-hydroxyphenyl)pyruvate + hydrogen peroxide  (intracellular)
   Genes: METVU_RS01700 or METVU_RS03285 or hisC

5. L-tyrosine:pyruvate aminotransferase, EC 2.6.1.58
   pyruvate + L-tyrosine zwitterion ⇌ 3-(4-hydroxyphenyl)pyruvate + L-alanine zwitterion  (intracellular)
   Genes: METVU_RS01700 or METVU_RS03285 or hisC

Genes: mfnA, METVU_RS01700, METVU_RS03285, hisC, MetaCyc_GHFP_1104_MONOMER